A KEGG organism pathway
Organism: Pseudomonas ogarae F113 (Prokaryotes > Bacteria > other Gammaproteobacteria > Pseudomonas)
Genes are placed on KEGG's reference pathway by orthology. The organism may not use every step.

[Reactions]
1D-myo-Inositol 3-phosphate => myo-Inositol. 1D-myo-Inositol 3-phosphate + H2O <=> myo-Inositol + Orthophosphate (R01187, EC 3.1.3.25). Catalysed by myo-inositol-1(or 4)-monophosphatase: PSF113_1008.
Inositol 1-phosphate => myo-Inositol. Inositol 1-phosphate + H2O <=> myo-Inositol + Orthophosphate (R01185, EC 3.1.3.25). Catalysed by myo-inositol-1(or 4)-monophosphatase: PSF113_1008.
myo-Inositol <=> 2,4,6/3,5-Pentahydroxycyclohexanone. myo-Inositol + NAD+ <=> 2,4,6/3,5-Pentahydroxycyclohexanone + NADH + H+ (R01183, EC 1.1.1.18). Catalysed by myo-inositol 2-dehydrogenase / D-chiro-inositol 1-dehydrogenase: PSF113_2037, PSF113_2378.
2,4,6/3,5-Pentahydroxycyclohexanone <=> 3D-3,5/4-Trihydroxycyclohexane-1,2-dione. 2,4,6/3,5-Pentahydroxycyclohexanone <=> 3D-3,5/4-Trihydroxycyclohexane-1,2-dione + H2O (R02782, EC 4.2.1.44). Catalysed by inosose dehydratase: PSF113_2373.
3D-3,5/4-Trihydroxycyclohexane-1,2-dione => 5-Deoxy-D-glucuronate. 3D-3,5/4-Trihydroxycyclohexane-1,2-dione + H2O <=> 5-Deoxy-D-glucuronate (R08603, EC 3.7.1.22). Catalysed by 3D-(3,5/4)-trihydroxycyclohexane-1,2-dione acylhydrolase (decyclizing): iolD (PSF113_2377).
5-Deoxy-D-glucuronate <=> 2-Deoxy-5-keto-D-gluconic acid (R08503, EC 5.3.1.30). Catalysed by 5-deoxy-glucuronate isomerase: iolB (PSF113_2374).
2-Deoxy-5-keto-D-gluconic acid => 2-Deoxy-5-keto-D-gluconic acid 6-phosphate. 2-Deoxy-5-keto-D-gluconic acid + ATP <=> 2-Deoxy-5-keto-D-gluconic acid 6-phosphate + ADP (R05661, EC 2.7.1.92). Catalysed by 5-dehydro-2-deoxygluconokinase: PSF113_2372.
3-Oxopropanoate => Acetyl-CoA. 3-Oxopropanoate + CoA + NAD+ <=> Acetyl-CoA + CO2 + NADH + H+ (R00705, EC 1.2.1.18, 1.2.1.27). Catalysed by malonate-semialdehyde dehydrogenase (acetylating) / methylmalonate-semialdehyde dehydrogenase: PSF113_0705, PSF113_0718, PSF113_2375.
3-Oxopropanoate => Acetyl-CoA. 3-Oxopropanoate + CoA + NADP+ <=> Acetyl-CoA + CO2 + NADPH + H+ (R00706, EC 1.2.1.18). Catalysed by malonate-semialdehyde dehydrogenase (acetylating) / methylmalonate-semialdehyde dehydrogenase: PSF113_0705, PSF113_0718, PSF113_2375.
Glycerone phosphate => D-Glyceraldehyde 3-phosphate. D-Glyceraldehyde 3-phosphate <=> Glycerone phosphate (R01015, EC 5.3.1.1). Catalysed by triosephosphate isomerase (TIM): tpiA (PSF113_0865).
myo-Inositol 4-phosphate => myo-Inositol. myo-Inositol 4-phosphate + H2O <=> myo-Inositol + Orthophosphate (R01186, EC 3.1.3.25). Catalysed by myo-inositol-1(or 4)-monophosphatase: PSF113_1008.
Phytic acid => D-myo-Inositol 1,2,4,5,6-pentakisphosphate. Phytic acid + H2O <=> D-myo-Inositol 1,2,4,5,6-pentakisphosphate + Orthophosphate (R03371, EC 3.1.3.8). Catalysed by 3-phytase: PSF113_2829.
1D-chiro-Inositol <=> 1-Keto-D-chiro-inositol. 1D-chiro-Inositol + NAD+ <=> 1-Keto-D-chiro-inositol + NADH + H+ (R09951, EC 1.1.1.369). Catalysed by myo-inositol 2-dehydrogenase / D-chiro-inositol 1-dehydrogenase: PSF113_2037, PSF113_2378.
1-Keto-D-chiro-inositol <=> 2,4,6/3,5-Pentahydroxycyclohexanone (R09952, EC 5.3.99.11). Catalysed by 2-keto-myo-inositol isomerase: iolI (PSF113_2376).

Name of this pathway: Inositol phosphate metabolism - Pseudomonas ogarae F113
KEGG pathway pfe00562
Class: Metabolism > Carbohydrate metabolism
